Propanoate metabolism in Acinetobacter baumannii NIPH 601
Subsystem of AGORA2 Acinetobacter baumannii NIPH 601, a genome-scale metabolic model of Acinetobacter baumannii NIPH 601, version 2.01. It holds 8 reactions and 10 genes.

reaction | equation | compartment | EC | gene rule | PMID
AACOAT: Acetoacetyl Coenzyme A:Acetate Coa-Transferase | Acetoacetate + ATP + CoA => Acetoacetyl-CoA + AMP + Diphosphate | cytosol | 6.2.1.16 | (F918_RS20280 or F918_RS15370) or ((F918_RS15370 or F918_RS20280 or F918_RS21225) and unknown gene) | -
ACCOAL: Acetate Coenzyme A Ligase (ADP-Forming) | ATP + CoA + Propionate => ADP + phosphate + Propanoyl-CoA | cytosol | 6.2.1.13 | unknown gene and F918_RS05640 | -
MCITS: 2-Methylcitrate Synthase | H2O + Oxaloacetate + Propanoyl-CoA => 2-methylcitrate(3-) + CoA + H+ | cytosol | 2.3.3.5 | F918_RS21840 | -
MCITD: 2-methylcitrate dehydratase | 2-methylcitrate(3-) => (Z)-but-2-ene-1,2,3-tricarboxylate + H2O | cytosol | 4.2.1.79 | F918_RS21835 | -
MICITDr: 2-Methylisocitrate Dehydratase | (Z)-but-2-ene-1,2,3-tricarboxylate + H2O <=> (2S,3R)-3-hydroxybutane-1,2,3-tricarboxylate | cytosol | 4.2.1.99 | F918_RS11265 | -
MCITL2: methylisocitrate lyase | (2S,3R)-3-hydroxybutane-1,2,3-tricarboxylate <=> Pyruvate + Succinate | cytosol | 4.1.3.30 | F918_RS21845 | -
PTA2: Phosphate acetyltransferase | phosphate + Propanoyl-CoA => CoA + Propanoyl phosphate | cytosol | 2.3.1.8 | F918_RS19855 | -
PPAKr: Propionate kinase | ADP + Propanoyl phosphate <=> ATP + Propionate | cytosol | 2.7.2.1 | F918_RS19850 | -

Genes: F918_RS20280, F918_RS15370, F918_RS21225, F918_RS05640, F918_RS21835, F918_RS21845, F918_RS21840, F918_RS11265, F918_RS19850, F918_RS19855